Pathway: Fatty acid biosynthesis - Enterobacter hormaechei subsp. xiangfangensis
KEGG pathway exf00061
Organism: Enterobacter hormaechei subsp. xiangfangensis (Prokaryotes > Bacteria > Enterobacteria > Enterobacter)
Derived from the reference map by orthology, which does not show that the pathway is active here.
Class: Metabolism > Lipid metabolism

Fatty acid biosynthesis, elongation (module M00083, complete in this genome):
(1) Acetyl-[acyl-carrier protein] + Malonyl-[acyl-carrier protein] => Acetoacetyl-[acp]. Acetyl-[acyl-carrier protein] + Malonyl-[acyl-carrier protein] <=> Acetoacetyl-[acp] + CO2 + Acyl-carrier protein (R04355, EC 2.3.1.179, 2.3.1.41). Catalysed by 3-oxoacyl-[acyl-carrier-protein] synthase I: BFV63_15375, BFV63_20870; 3-oxoacyl-[acyl-carrier-protein] synthase II: BFV63_08210, BFV63_20885.
(2) Acetoacetyl-[acp] <=> (3R)-3-Hydroxybutanoyl-[acyl-carrier protein]. (3R)-3-Hydroxybutanoyl-[acyl-carrier protein] + NADP+ <=> Acetoacetyl-[acp] + NADPH + H+ (R04533, EC 1.1.1.100). Catalysed by 3-oxoacyl-[acyl-carrier protein] reductase: BFV63_04320, BFV63_05845, fabG (BFV63_08200), BFV63_20880.
(3) (3R)-3-Hydroxybutanoyl-[acyl-carrier protein] <=> But-2-enoyl-[acyl-carrier protein]. (3R)-3-Hydroxybutanoyl-[acyl-carrier protein] <=> But-2-enoyl-[acyl-carrier protein] + H2O (R04428, EC 4.2.1.59). Catalysed by 3-hydroxyacyl-[acyl-carrier protein] dehydratase / trans-2-decenoyl-[acyl-carrier protein] isomerase: BFV63_07635; 3-hydroxyacyl-[acyl-carrier-protein] dehydratase: BFV63_04085.
(4) But-2-enoyl-[acyl-carrier protein] <=> Butyryl-[acp]. Butyryl-[acp] + NAD+ <=> But-2-enoyl-[acyl-carrier protein] + NADH + H+ (R04429, EC 1.3.1.9). Catalysed by enoyl-[acyl-carrier protein] reductase I: BFV63_12130. Alternatively: Butyryl-[acp] + NADP+ <=> But-2-enoyl-[acyl-carrier protein] + NADPH + H+ (R04430, EC 1.3.1.10). Catalysed by enoyl-[acyl-carrier protein] reductase I: BFV63_12130.
(5) Butyryl-[acp] + Malonyl-[acyl-carrier protein] => 3-Oxohexanoyl-[acp]. Butyryl-[acp] + Malonyl-[acyl-carrier protein] <=> 3-Oxohexanoyl-[acp] + CO2 + Acyl-carrier protein (R04952, EC 2.3.1.179, 2.3.1.41). Catalysed by 3-oxoacyl-[acyl-carrier-protein] synthase I: BFV63_15375, BFV63_20870; 3-oxoacyl-[acyl-carrier-protein] synthase II: BFV63_08210, BFV63_20885.
(6) 3-Oxohexanoyl-[acp] <=> (3R)-3-Hydroxyhexanoyl-[acyl-carrier protein]. (3R)-3-Hydroxyhexanoyl-[acyl-carrier protein] + NADP+ <=> 3-Oxohexanoyl-[acp] + NADPH + H+ (R04953, EC 1.1.1.100). Catalysed by 3-oxoacyl-[acyl-carrier protein] reductase: BFV63_04320, BFV63_05845, fabG, BFV63_20880.
(7) (3R)-3-Hydroxyhexanoyl-[acyl-carrier protein] <=> trans-Hex-2-enoyl-[acp]. (3R)-3-Hydroxyhexanoyl-[acyl-carrier protein] <=> trans-Hex-2-enoyl-[acp] + H2O (R04954, EC 4.2.1.59). Catalysed by 3-hydroxyacyl-[acyl-carrier protein] dehydratase / trans-2-decenoyl-[acyl-carrier protein] isomerase: BFV63_07635; 3-hydroxyacyl-[acyl-carrier-protein] dehydratase: BFV63_04085.
(8) trans-Hex-2-enoyl-[acp] <=> Hexanoyl-[acp]. Hexanoyl-[acp] + NAD+ <=> trans-Hex-2-enoyl-[acp] + NADH + H+ (R04955, EC 1.3.1.9). Catalysed by enoyl-[acyl-carrier protein] reductase I: BFV63_12130. Alternatively: Hexanoyl-[acp] + NADP+ <=> trans-Hex-2-enoyl-[acp] + NADPH + H+ (R04956, EC 1.3.1.10). Catalysed by enoyl-[acyl-carrier protein] reductase I: BFV63_12130.
(9) Hexanoyl-[acp] + Malonyl-[acyl-carrier protein] => 3-Oxooctanoyl-[acp]. Hexanoyl-[acp] + Malonyl-[acyl-carrier protein] <=> 3-Oxooctanoyl-[acp] + CO2 + Acyl-carrier protein (R04957, EC 2.3.1.179, 2.3.1.41). Catalysed by 3-oxoacyl-[acyl-carrier-protein] synthase I: BFV63_15375, BFV63_20870; 3-oxoacyl-[acyl-carrier-protein] synthase II: BFV63_08210, BFV63_20885.
(10) 3-Oxooctanoyl-[acp] <=> (3R)-3-Hydroxyoctanoyl-[acyl-carrier protein]. (3R)-3-Hydroxyoctanoyl-[acyl-carrier protein] + NADP+ <=> 3-Oxooctanoyl-[acp] + NADPH + H+ (R04536, EC 1.1.1.100). Catalysed by 3-oxoacyl-[acyl-carrier protein] reductase: BFV63_04320, BFV63_05845, fabG, BFV63_20880.
(11) (3R)-3-Hydroxyoctanoyl-[acyl-carrier protein] <=> trans-Oct-2-enoyl-[acp]. (3R)-3-Hydroxyoctanoyl-[acyl-carrier protein] <=> trans-Oct-2-enoyl-[acp] + H2O (R04537, EC 4.2.1.59). Catalysed by 3-hydroxyacyl-[acyl-carrier protein] dehydratase / trans-2-decenoyl-[acyl-carrier protein] isomerase: BFV63_07635; 3-hydroxyacyl-[acyl-carrier-protein] dehydratase: BFV63_04085.
(12) trans-Oct-2-enoyl-[acp] <=> Octanoyl-[acp]. Octanoyl-[acp] + NAD+ <=> trans-Oct-2-enoyl-[acp] + NADH + H+ (R04958, EC 1.3.1.9). Catalysed by enoyl-[acyl-carrier protein] reductase I: BFV63_12130. Alternatively: Octanoyl-[acp] + NADP+ <=> trans-Oct-2-enoyl-[acp] + NADPH + H+ (R04959, EC 1.3.1.10). Catalysed by enoyl-[acyl-carrier protein] reductase I: BFV63_12130.
(13) Octanoyl-[acp] + Malonyl-[acyl-carrier protein] => 3-Oxodecanoyl-[acp]. Octanoyl-[acp] + Malonyl-[acyl-carrier protein] <=> 3-Oxodecanoyl-[acp] + CO2 + Acyl-carrier protein (R04960, EC 2.3.1.179, 2.3.1.41). Catalysed by 3-oxoacyl-[acyl-carrier-protein] synthase I: BFV63_15375, BFV63_20870; 3-oxoacyl-[acyl-carrier-protein] synthase II: BFV63_08210, BFV63_20885.
(14) 3-Oxodecanoyl-[acp] <=> (3R)-3-Hydroxydecanoyl-[acyl-carrier protein]. (3R)-3-Hydroxydecanoyl-[acyl-carrier protein] + NADP+ <=> 3-Oxodecanoyl-[acp] + NADPH (R04534, EC 1.1.1.100). Catalysed by 3-oxoacyl-[acyl-carrier protein] reductase: BFV63_04320, BFV63_05845, fabG, BFV63_20880.
(15) (3R)-3-Hydroxydecanoyl-[acyl-carrier protein] <=> trans-Dec-2-enoyl-[acp]. (3R)-3-Hydroxydecanoyl-[acyl-carrier protein] <=> trans-Dec-2-enoyl-[acp] + H2O (R04535, EC 4.2.1.59). Catalysed by 3-hydroxyacyl-[acyl-carrier protein] dehydratase / trans-2-decenoyl-[acyl-carrier protein] isomerase: BFV63_07635; 3-hydroxyacyl-[acyl-carrier-protein] dehydratase: BFV63_04085.
(16) trans-Dec-2-enoyl-[acp] <=> Decanoyl-[acp]. Decanoyl-[acp] + NAD+ <=> trans-Dec-2-enoyl-[acp] + NADH + H+ (R04961, EC 1.3.1.9). Catalysed by enoyl-[acyl-carrier protein] reductase I: BFV63_12130. Alternatively: Decanoyl-[acp] + NADP+ <=> trans-Dec-2-enoyl-[acp] + NADPH + H+ (R04962, EC 1.3.1.10). Catalysed by enoyl-[acyl-carrier protein] reductase I: BFV63_12130.
(17) Decanoyl-[acp] + Malonyl-[acyl-carrier protein] => 3-Oxododecanoyl-[acp]. Decanoyl-[acp] + Malonyl-[acyl-carrier protein] <=> 3-Oxododecanoyl-[acp] + CO2 + Acyl-carrier protein (R04963, EC 2.3.1.179, 2.3.1.41). Catalysed by 3-oxoacyl-[acyl-carrier-protein] synthase I: BFV63_15375, BFV63_20870; 3-oxoacyl-[acyl-carrier-protein] synthase II: BFV63_08210, BFV63_20885.
(18) 3-Oxododecanoyl-[acp] <=> (3R)-3-Hydroxydodecanoyl-[acyl-carrier protein]. (3R)-3-Hydroxydodecanoyl-[acyl-carrier protein] + NADP+ <=> 3-Oxododecanoyl-[acp] + NADPH + H+ (R04964, EC 1.1.1.100). Catalysed by 3-oxoacyl-[acyl-carrier protein] reductase: BFV63_04320, BFV63_05845, fabG, BFV63_20880.
(19) (3R)-3-Hydroxydodecanoyl-[acyl-carrier protein] <=> trans-Dodec-2-enoyl-[acp]. (3R)-3-Hydroxydodecanoyl-[acyl-carrier protein] <=> trans-Dodec-2-enoyl-[acp] + H2O (R04965, EC 4.2.1.59). Catalysed by 3-hydroxyacyl-[acyl-carrier protein] dehydratase / trans-2-decenoyl-[acyl-carrier protein] isomerase: BFV63_07635; 3-hydroxyacyl-[acyl-carrier-protein] dehydratase: BFV63_04085.
(20) trans-Dodec-2-enoyl-[acp] <=> Dodecanoyl-[acyl-carrier protein]. Dodecanoyl-[acyl-carrier protein] + NAD+ <=> trans-Dodec-2-enoyl-[acp] + NADH + H+ (R04724, EC 1.3.1.9). Catalysed by enoyl-[acyl-carrier protein] reductase I: BFV63_12130. Alternatively: Dodecanoyl-[acyl-carrier protein] + NADP+ <=> trans-Dodec-2-enoyl-[acp] + NADPH + H+ (R04725, EC 1.3.1.10). Catalysed by enoyl-[acyl-carrier protein] reductase I: BFV63_12130.
(21) Dodecanoyl-[acyl-carrier protein] + Malonyl-[acyl-carrier protein] => 3-Oxotetradecanoyl-[acp]. Dodecanoyl-[acyl-carrier protein] + Malonyl-[acyl-carrier protein] <=> 3-Oxotetradecanoyl-[acp] + CO2 + Acyl-carrier protein (R04726, EC 2.3.1.179, 2.3.1.41). Catalysed by 3-oxoacyl-[acyl-carrier-protein] synthase I: BFV63_15375, BFV63_20870; 3-oxoacyl-[acyl-carrier-protein] synthase II: BFV63_08210, BFV63_20885.
(22) 3-Oxotetradecanoyl-[acp] <=> (3R)-3-Hydroxytetradecanoyl-[acyl-carrier protein]. (3R)-3-Hydroxytetradecanoyl-[acyl-carrier protein] + NADP+ <=> 3-Oxotetradecanoyl-[acp] + NADPH + H+ (R04566, EC 1.1.1.100). Catalysed by 3-oxoacyl-[acyl-carrier protein] reductase: BFV63_04320, BFV63_05845, fabG, BFV63_20880.
(23) (3R)-3-Hydroxytetradecanoyl-[acyl-carrier protein] <=> trans-Tetradec-2-enoyl-[acp]. (3R)-3-Hydroxytetradecanoyl-[acyl-carrier protein] <=> trans-Tetradec-2-enoyl-[acp] + H2O (R04568, EC 4.2.1.59). Catalysed by 3-hydroxyacyl-[acyl-carrier protein] dehydratase / trans-2-decenoyl-[acyl-carrier protein] isomerase: BFV63_07635; 3-hydroxyacyl-[acyl-carrier-protein] dehydratase: BFV63_04085.
(24) trans-Tetradec-2-enoyl-[acp] <=> Tetradecanoyl-[acp]. Tetradecanoyl-[acp] + NAD+ <=> trans-Tetradec-2-enoyl-[acp] + NADH + H+ (R04966, EC 1.3.1.9). Catalysed by enoyl-[acyl-carrier protein] reductase I: BFV63_12130. Alternatively: Tetradecanoyl-[acp] + NADP+ <=> trans-Tetradec-2-enoyl-[acp] + NADPH + H+ (R04967, EC 1.3.1.10). Catalysed by enoyl-[acyl-carrier protein] reductase I: BFV63_12130.
(25) Tetradecanoyl-[acp] + Malonyl-[acyl-carrier protein] => 3-Oxohexadecanoyl-[acp]. Tetradecanoyl-[acp] + Malonyl-[acyl-carrier protein] <=> 3-Oxohexadecanoyl-[acp] + CO2 + Acyl-carrier protein (R04968, EC 2.3.1.179, 2.3.1.41). Catalysed by 3-oxoacyl-[acyl-carrier-protein] synthase I: BFV63_15375, BFV63_20870; 3-oxoacyl-[acyl-carrier-protein] synthase II: BFV63_08210, BFV63_20885.
(26) 3-Oxohexadecanoyl-[acp] <=> (3R)-3-Hydroxypalmitoyl-[acyl-carrier protein]. (3R)-3-Hydroxypalmitoyl-[acyl-carrier protein] + NADP+ <=> 3-Oxohexadecanoyl-[acp] + NADPH + H+ (R04543, EC 1.1.1.100). Catalysed by 3-oxoacyl-[acyl-carrier protein] reductase: BFV63_04320, BFV63_05845, fabG, BFV63_20880.
(27) (3R)-3-Hydroxypalmitoyl-[acyl-carrier protein] <=> trans-Hexadec-2-enoyl-[acp]. (3R)-3-Hydroxypalmitoyl-[acyl-carrier protein] <=> trans-Hexadec-2-enoyl-[acp] + H2O (R04544, EC 4.2.1.59). Catalysed by 3-hydroxyacyl-[acyl-carrier protein] dehydratase / trans-2-decenoyl-[acyl-carrier protein] isomerase: BFV63_07635; 3-hydroxyacyl-[acyl-carrier-protein] dehydratase: BFV63_04085.
(28) trans-Hexadec-2-enoyl-[acp] <=> Hexadecanoyl-[acp]. Hexadecanoyl-[acp] + NAD+ <=> trans-Hexadec-2-enoyl-[acp] + NADH + H+ (R04969, EC 1.3.1.9). Catalysed by enoyl-[acyl-carrier protein] reductase I: BFV63_12130. Alternatively: Hexadecanoyl-[acp] + NADP+ <=> trans-Hexadec-2-enoyl-[acp] + NADPH + H+ (R04970, EC 1.3.1.10). Catalysed by enoyl-[acyl-carrier protein] reductase I: BFV63_12130.

Fatty acid biosynthesis, initiation (module M00082, complete in this genome):
(1) Acetyl-CoA <=> Malonyl-CoA. ATP + Acetyl-CoA + HCO3- <=> ADP + Orthophosphate + Malonyl-CoA (R00742, EC 6.4.1.2). Catalysed by acetyl-CoA carboxylase, biotin carboxylase subunit: BFV63_19840; acetyl-CoA carboxylase carboxyl transferase subunit alpha: BFV63_04110; acetyl-CoA carboxylase carboxyl transferase subunit beta: BFV63_15340; acetyl-CoA carboxylase biotin carboxyl carrier protein: BFV63_19835.
(2) Malonyl-CoA => Malonyl-[acyl-carrier protein]. Malonyl-CoA + Acyl-carrier protein <=> CoA + Malonyl-[acyl-carrier protein] (R01626, EC 2.3.1.39). Catalysed by [acyl-carrier-protein] S-malonyltransferase: BFV63_04380, BFV63_08195.
(3) From the substrate of step 1: Acetyl-CoA => Acetyl-[acyl-carrier protein]. Reaction R01624. No gene is listed for this step.
(4) Acetyl-[acyl-carrier protein] + Malonyl-[acyl-carrier protein] => Acetoacetyl-[acp]. Reaction R04355 (BFV63_15375, BFV63_20870, BFV63_08210, BFV63_20885), as in step 1 of module M00083.
Alternative to steps 3-4: Acetyl-CoA + Malonyl-[acyl-carrier protein] => Acetoacetyl-[acp]. Acetyl-CoA + Malonyl-[acyl-carrier protein] <=> Acetoacetyl-[acp] + CoA + CO2 (R10707, EC 2.3.1.180). Catalysed by 3-oxoacyl-[acyl-carrier-protein] synthase III: BFV63_08190.

Further reactions:
Hexadecanoic acid => Palmitoyl-CoA. ATP + Hexadecanoic acid + CoA <=> AMP + Palmitoyl-CoA + Diphosphate (R01280, EC 6.2.1.3). Catalysed by long-chain-fatty-acid---CoA ligase: BFV63_13025.
Acyl-[acyl-carrier protein] + Malonyl-[acyl-carrier protein] => 3-Oxoacyl-[acyl-carrier protein]. Acyl-[acyl-carrier protein] + Malonyl-[acyl-carrier protein] <=> 3-Oxoacyl-[acyl-carrier protein] + CO2 + Acyl-carrier protein (R02768, EC 2.3.1.179, 2.3.1.41). Catalysed by 3-oxoacyl-[acyl-carrier-protein] synthase I: BFV63_15375, BFV63_20870; 3-oxoacyl-[acyl-carrier-protein] synthase II: BFV63_08210, BFV63_20885.
3-Oxoacyl-[acyl-carrier protein] <=> (3R)-3-Hydroxyacyl-[acyl-carrier protein]. (3R)-3-Hydroxyacyl-[acyl-carrier protein] + NADP+ <=> 3-Oxoacyl-[acyl-carrier protein] + NADPH + H+ (R02767, EC 1.1.1.100). Catalysed by 3-oxoacyl-[acyl-carrier protein] reductase: BFV63_04320, BFV63_05845, fabG, BFV63_20880.
(3R)-3-Hydroxyacyl-[acyl-carrier protein] <=> trans-2,3-Dehydroacyl-[acyl-carrier protein]. (3R)-3-Hydroxyacyl-[acyl-carrier protein] <=> trans-2,3-Dehydroacyl-[acyl-carrier protein] + H2O (R10208, EC 4.2.1.59). Catalysed by 3-hydroxyacyl-[acyl-carrier protein] dehydratase / trans-2-decenoyl-[acyl-carrier protein] isomerase: BFV63_07635; 3-hydroxyacyl-[acyl-carrier-protein] dehydratase: BFV63_04085.
trans-2,3-Dehydroacyl-[acyl-carrier protein] <=> Acyl-[acyl-carrier protein]. Acyl-[acyl-carrier protein] + NAD+ <=> trans-2,3-Dehydroacyl-[acyl-carrier protein] + NADH + H+ (R01403, EC 1.3.1.9). Catalysed by enoyl-[acyl-carrier protein] reductase I: BFV63_12130.
trans-2,3-Dehydroacyl-[acyl-carrier protein] <=> Acyl-[acyl-carrier protein]. Acyl-[acyl-carrier protein] + NADP+ <=> trans-2,3-Dehydroacyl-[acyl-carrier protein] + NADPH + H+ (R01404, EC 1.3.1.10). Catalysed by enoyl-[acyl-carrier protein] reductase I: BFV63_12130.
Hexadecanoyl-[acp] + Malonyl-[acyl-carrier protein] => 3-Oxostearoyl-[acp]. Hexadecanoyl-[acp] + Malonyl-[acyl-carrier protein] <=> 3-Oxostearoyl-[acp] + Acyl-carrier protein + CO2 (R07762, EC 2.3.1.179, 2.3.1.41). Catalysed by 3-oxoacyl-[acyl-carrier-protein] synthase I: BFV63_15375, BFV63_20870; 3-oxoacyl-[acyl-carrier-protein] synthase II: BFV63_08210, BFV63_20885.
3-Oxostearoyl-[acp] <=> (3R)-3-Hydroxyoctadecanoyl-[acyl-carrier protein]. 3-Oxostearoyl-[acp] + NADPH + H+ <=> (3R)-3-Hydroxyoctadecanoyl-[acyl-carrier protein] + NADP+ (R07763, EC 1.1.1.100). Catalysed by 3-oxoacyl-[acyl-carrier protein] reductase: BFV63_04320, BFV63_05845, fabG, BFV63_20880.
(3R)-3-Hydroxyoctadecanoyl-[acyl-carrier protein] <=> (2E)-Octadecenoyl-[acp]. (3R)-3-Hydroxyoctadecanoyl-[acyl-carrier protein] <=> (2E)-Octadecenoyl-[acp] + H2O (R07764, EC 2.3.1.-, 4.2.1.-). Catalysed by 3-hydroxyacyl-[acyl-carrier-protein] dehydratase: BFV63_04085.
(2E)-Octadecenoyl-[acp] <=> Octadecanoyl-[acyl-carrier protein]. (2E)-Octadecenoyl-[acp] + NADH + H+ <=> Octadecanoyl-[acyl-carrier protein] + NAD+ (R07765, EC 1.3.1.9). Catalysed by enoyl-[acyl-carrier protein] reductase I: BFV63_12130.
trans-Dec-2-enoyl-[acp] <=> cis-Dec-3-enoyl-[acp] (R07639, EC 5.3.3.14). Catalysed by 3-hydroxyacyl-[acyl-carrier protein] dehydratase / trans-2-decenoyl-[acyl-carrier protein] isomerase: BFV63_07635.
Long-chain fatty acid => Long-chain acyl-CoA. ATP + Long-chain fatty acid + CoA <=> AMP + Diphosphate + Long-chain acyl-CoA (R00390, EC 6.2.1.3). Catalysed by long-chain-fatty-acid---CoA ligase: BFV63_13025.

Other genes on the map:
BFV63_04330: acyl carrier protein [K02078]
BFV63_08205: acyl carrier protein [K02078]
BFV63_20820: acyl carrier protein [K02078]
BFV63_20825: acyl carrier protein [K02078]

Modules complete in this genome:
beta-Oxidation, acyl-CoA synthesis (M00086)
Fatty acid biosynthesis, initiation (M00082)
Fatty acid biosynthesis, elongation (M00083)
